Pentose and glucuronate interconversions in Cutibacterium acnes SK137
Subsystem of 553199.9 (emmamglass/PATHGENN), a genome-scale metabolic model of Cutibacterium acnes SK137. It holds 14 reactions and 15 genes.
The model file names no subsystems; reactions are grouped by the subsystem or pathway that their identifiers have in BiGG, VMH, KEGG or MetaCyc, so a group may be only a fragment of its pathway.
Gene identifiers with a prefix, such as pak:HMPREF0675_5409, appear to be sequence matches in KEGG and can belong to other species.

- galacturonate <-> D-Tagaturonate in the cytosol. D-Galacturonate aldose-ketose-isomerase (EC 5.3.1.12), encoded by pak:HMPREF0675_5409.
- 2,5-Dioxopentanoate + H2O + NADP <-> NADPH + 2-Oxoglutarate + 2 H+ in the cytosol. 2,5-dioxopentanoate:NADP+ 5-oxidoreductase (EC 1.2.1.26, 1.2.1.3), encoded by sld:T261_0279.
- UTP + Glucose-1-phosphate <-> PPi + UDP-glucose in the cytosol. GALU (EC 2.7.7.9), encoded by pak:HMPREF0675_3534.
- alpha-D-Ribulose + ATP <-> ADP + H+ + D-Ribulose5-phosphate in the cytosol. ATP:D-ribulose 5-phosphotransferase (EC 2.7.1.16), encoded by pak:HMPREF0675_5397 or psk:U771_17525.
- L-Ribulose + ATP <-> L-ribulose-5-phosphate + ADP + H+ in the cytosol. ATP:L-ribulose 5-phosphotransferase (EC 2.7.1.16), encoded by pak:HMPREF0675_5397.
- L-ribulose-5-phosphate <-> D-Xylulose5-phosphate in the cytosol. L-ribulose-5-phosphate 4-epimerase (EC 5.1.3.4), encoded by pac:PPA2325 or pac:PPA0882.
- L-ribulose-5-phosphate <-> L-Xylulose 5-phosphate in the cytosol. Ribulose Phosphate 3 Epimerase (EC 5.-.-.-, 5.1.3.1, 5.1.3.22), encoded by pak:HMPREF0675_3938.
- 2-Dehydro-3-deoxy-D-xylonate <-> Pyruvate + Glycolaldehyde in the cytosol. 2-Dehydro-3-Deoxy-D-Pentonate Glycolaldehyde-Lyase (Pyruvate-Forming) (EC 4.1.2.28), encoded by mart:BTR34_16285.
- Glucuronide + H2O <-> Alcohol + beta-D-Glucuronic acid in the cytosol. beta-D-glucuronoside glucuronosohydrolase (EC 3.2.1.31), encoded by pac:PPA2333.
- beta-D-Glucuronic acid <-> D-Fructuronate in the cytosol. D-glucuronate aldose-ketose-isomerase (EC 5.3.1.12), encoded by pak:HMPREF0675_5409.
- D-Mannonate + NAD <-> NADH + H+ + D-Fructuronate in the cytosol. D-Mannonate:NAD+ 5-oxidoreductase (EC 1.1.1.57), encoded by pak:HMPREF0675_5408.
- Xylitol + NAD <-> D-Lyxulose + NADH + H+ in the cytosol. 2,3-cis-polyol(DPN) dehydrogenase (C3-5) (EC 1.1.1.9), encoded by pak:HMPREF0675_3976 or pac:PPA0621.
- D-Mannonate -> H2O + 2-keto-3-deoxygluconate in the cytosol. D-mannonate hydro-lyase (EC 4.2.1.8), encoded by pak:HMPREF0675_5407.
- 3-keto-L-gulonate-6-phosphate + H+ -> CO2 + L-Xylulose 5-phosphate in the cytosol. 3-dehydro-L-gulonate-6-phosphate carboxy-lyase (EC 4.1.1.85), encoded by pak:HMPREF0675_3937.

Genes: pak:HMPREF0675_5409, pac:PPA2325, pac:PPA0882, pak:HMPREF0675_3938, sld:T261_0279, pak:HMPREF0675_3534, pak:HMPREF0675_5397, psk:U771_17525, mart:BTR34_16285, pac:PPA2333, pak:HMPREF0675_3976, pac:PPA0621, pak:HMPREF0675_5407, pak:HMPREF0675_3937, pak:HMPREF0675_5408